ViNE (diCenzo-GC/ViNE_Reconstruction): tyrosine degradation I
Organism: an organism or community that the file does not name
12 reactions and 12 genes.

1. homogentisate 1,2-dioxygenase
   Leave_OXYGEN-MOLECULE[C] + Leave_HOMOGENTISATE[C] -> Leave_PROTON[C] + Leave_4-MALEYL-ACETOACETATE[C]  (C)
   Genes: Leave_MtrunA17Chr8g0360411

2. maleylacetoacetate isomerase
   Leave_4-MALEYL-ACETOACETATE[C] <-> Leave_4-FUMARYL-ACETOACETATE[C]  (C)
   Genes: Leave_MtrunA17Chr4g0076681

3. fumarylacetoacetase
   Leave_WATER[C] + Leave_4-FUMARYL-ACETOACETATE[C] -> Leave_PROTON[C] + Leave_FUM[C] + Leave_3-KETOBUTYRATE[C]  (C)
   Genes: Leave_MtrunA17Chr2g0289791

4. homogentisate 1,2-dioxygenase
   Root_OXYGEN-MOLECULE[C] + Root_HOMOGENTISATE[C] -> Root_PROTON[C] + Root_4-MALEYL-ACETOACETATE[C]  (C)
   Genes: Root_MtrunA17Chr8g0360411

5. maleylacetoacetate isomerase
   Root_4-MALEYL-ACETOACETATE[C] <-> Root_4-FUMARYL-ACETOACETATE[C]  (C)
   Genes: Root_MtrunA17Chr4g0076681

6. fumarylacetoacetase
   Root_WATER[C] + Root_4-FUMARYL-ACETOACETATE[C] -> Root_PROTON[C] + Root_FUM[C] + Root_3-KETOBUTYRATE[C]  (C)
   Genes: Root_MtrunA17Chr2g0289791

7. homogentisate 1,2-dioxygenase
   NoduleIId_OXYGEN-MOLECULE[C] + NoduleIId_HOMOGENTISATE[C] -> NoduleIId_PROTON[C] + NoduleIId_4-MALEYL-ACETOACETATE[C]  (C)
   Genes: NoduleIId_MtrunA17Chr8g0360411

8. maleylacetoacetate isomerase
   NoduleIId_4-MALEYL-ACETOACETATE[C] <-> NoduleIId_4-FUMARYL-ACETOACETATE[C]  (C)
   Genes: NoduleIId_MtrunA17Chr4g0076681

9. fumarylacetoacetase
   NoduleIId_WATER[C] + NoduleIId_4-FUMARYL-ACETOACETATE[C] -> NoduleIId_PROTON[C] + NoduleIId_FUM[C] + NoduleIId_3-KETOBUTYRATE[C]  (C)
   Genes: NoduleIId_MtrunA17Chr2g0289791

10. homogentisate 1,2-dioxygenase
   NoduleIIp_OXYGEN-MOLECULE[C] + NoduleIIp_HOMOGENTISATE[C] -> NoduleIIp_PROTON[C] + NoduleIIp_4-MALEYL-ACETOACETATE[C]  (C)
   Genes: NoduleIIp_MtrunA17Chr8g0360411

11. maleylacetoacetate isomerase
   NoduleIIp_4-MALEYL-ACETOACETATE[C] <-> NoduleIIp_4-FUMARYL-ACETOACETATE[C]  (C)
   Genes: NoduleIIp_MtrunA17Chr4g0076681

12. fumarylacetoacetase
   NoduleIIp_WATER[C] + NoduleIIp_4-FUMARYL-ACETOACETATE[C] -> NoduleIIp_PROTON[C] + NoduleIIp_FUM[C] + NoduleIIp_3-KETOBUTYRATE[C]  (C)
   Genes: NoduleIIp_MtrunA17Chr2g0289791